Biotin metabolism in Escherichia coli O121 H19 str MT 2
Subsystem of AGORA2 Escherichia coli O121 H19 str MT 2, a genome-scale metabolic model of Escherichia coli O121 H19 str MT 2, version 2.01. It holds 17 reactions and 9 genes.

1. 8-amino-7-oxononanoate synthase, EC 2.3.1.47
   L-alanine + H+ + Pimeloyl-CoA ⇌ 8-Amino-7-oxononanoate + CO2 + CoA  (cytosol)

2. adenosylmethionine-8-amino-7-oxononanoate transaminase, EC 2.6.1.62
   8-Amino-7-oxononanoate + S-Adenosyl-L-methionine ⇌ S-Adenosyl-4-methylthio-2-oxobutanoate + 7,8-Diaminononanoate  (cytosol)
   Genes: 1078031.3.3258.peg

3. dethiobiotin synthase, EC 6.3.3.3
   ATP + CO2 + 7,8-Diaminononanoate → ADP + Dethiobiotin + 3 H+ + phosphate  (cytosol)
   Genes: 1078031.3.3254.peg or 1078031.3.507.peg

4. Biotin synthase, EC 2.8.1.6
   S-Adenosyl-L-methionine + Dethiobiotin + Sulfur → Biotin + 5-Deoxyadenosine + H+ + L-methionine  (cytosol)
   Genes: 1078031.3.3257.peg

5. Biotin sulfoxide reductase, EC 1.-.-.-
   d-biotin d-sulfoxide + H+ + NADH → Biotin + H2O + NAD+  (cytosol)
   Genes: KES_RS0125450

6. Biotin sulfoxide reductase, EC 1.-.-.-
   d-biotin d-sulfoxide + H+ + NADPH → Biotin + H2O + NADP+  (cytosol)
   Genes: KES_RS0125450

7. biotin-carboxyl-carrier-protein:carbon-dioxide ligase (ADP-forming)
   Holocarboxylase (biotin covalent bound to Lys residue of apoC) + ATP + Bicarbonate → ADP + Carboxybiotin-carboxyl-carrier protein + H+ + phosphate  (cytosol)
   Genes: KES_RS0116975 and unknown gene and KES_RS0115085 and KES_RS0115090

8. Malonyl-CoA methyltransferase BioC, EC 2.1.1.197
   S-Adenosyl-L-methionine + Malonyl-CoA → S-Adenosyl-L-homocysteine + Malonyl-CoA methyl ester  (cytosol)

9. Malonyl-CoA condensation catalyzed by FabH
   H+ + Malonyl-[acyl-carrier protein] + Malonyl-CoA methyl ester → 3-ketoglutaryl-ACP methyl ester + CO2 + CoA  (cytosol)

10. 3-ketoacyl-ACP-reductase (FabG)
   3-ketoglutaryl-ACP methyl ester + H+ + NADPH → 3-hydroxyglutaryl-ACP methyl ester + NADP+  (cytosol)

11. 3-hydroxyacyl-ACP-dehydratase (FabZ)
   3-hydroxyglutaryl-ACP methyl ester → Enoylglutaryl-ACP methyl ester + H2O  (cytosol)

12. Enoyl-ACP-reductase (FabI)
   Enoylglutaryl-ACP methyl ester + H+ + NADPH → Glutaryl-ACP methyl ester + NADP+  (cytosol)

13. Glutaryl-ACP condensation catalyzed by FabB or FabF
   Glutaryl-ACP methyl ester + H+ + Malonyl-[acyl-carrier protein] → 3-ketopimeloyl-ACP methyl ester + acyl carrier protein + CO2  (cytosol)

14. 3-ketoacyl-ACP-reductase (FabG)
   3-ketopimeloyl-ACP methyl ester + H+ + NADPH → 3-hydroxypimeloyl-ACP methyl ester + NADP+  (cytosol)

15. 3-hydroxyacyl-ACP-dehydratase (FabZ)
   3-hydroxypimeloyl-ACP methyl ester → Enoylpimeloyl-ACP methyl ester + H2O  (cytosol)

16. Enoyl-ACP-reductase (FabI)
   Enoylpimeloyl-ACP methyl ester + H+ + NADPH → NADP+ + Pimeloyl-ACP methyl ester  (cytosol)

17. Cleavage of ester from pimeloyl-ACP methyl ester (BioH), EC 3.1.1.85
   H2O + Pimeloyl-ACP methyl ester → H+ + methanol + Pimeloyl-ACP  (cytosol)
   Genes: 1078031.3.384_4.peg